Generated from BioCyc Pathway/Genome Database (SystemsBioinformatics/pub-data): biotin-carboxyl carrier protein assembly
Organism: Pseudomonas putida KT2440
3 reactions and 2 genes.

1. Biotin holoenzyme synthetase, EC 6.3.4.15
   a [biotin carboxyl-carrier protein]-L-lysine + biotin + ATP -> a [biotin carboxyl-carrier protein]-N6-biotinyl-L-lysine + AMP + diphosphate + H+  (CCO-CYTOSOL)
   Genes: PP_0437
   Note: BIOCYC: BIOTINLIG-RXN

2. RXN-7101
   2 a [biotin carboxyl-carrier protein]-N6-biotinyl-L-lysine -> a [biotin carboxyl-carrier-protein dimer]-N6-biotinyl-L-lysine  (CCO-CYTOSOL)
   Note: BIOCYC: RXN-7101

3. biotin carboxylase, EC 6.3.4.14
   a [biotin carboxyl-carrier-protein dimer]-N6-biotinyl-L-lysine + hydrogencarbonate + ATP -> a [carboxyl-carrier protein dimer]-N6-carboxybiotinyl-L-lysine + phosphate + ADP + H+  (CCO-CYTOSOL)
   Genes: PP_0558
   Note: BIOCYC: BIOTIN-CARBOXYL-RXN